AGORA2 Bifidobacterium adolescentis ATCC 15703: Cholesterol metabolism
Organism: Bifidobacterium adolescentis ATCC 15703
3 reactions and 1 gene.

reaction | equation | compartment | EC | gene rule | PMID
Dimethylallyltranstransferase | Dimethylallyl diphosphate + Isopentenyl diphosphate -> Geranyl diphosphate + Diphosphate | cytosol | 2.5.1.1 | 367928.17.peg.1097 and 367928.17.peg.1097 and 367928.17.peg.1097 and 367928.17.peg.1097 | -
Geranyltranstransferase | Geranyl diphosphate + Isopentenyl diphosphate -> Farnesyl diphosphate + Diphosphate | cytosol | 2.5.1.10 | 367928.17.peg.1097 and 367928.17.peg.1097 and 367928.17.peg.1097 and 367928.17.peg.1097 | -
Farnesyltranstransferase | Farnesyl diphosphate + Isopentenyl diphosphate -> 2-trans,6-trans,10-trans-geranylgeranyl diphosphate(3-) + Diphosphate | cytosol | 2.5.1.29 | 367928.17.peg.1097 or 367928.17.peg.1097 | -